Purine metabolism in Gardnerella vaginalis
Subsystem of 2702.499 (emmamglass/bacterialvaginosis_interactions), a genome-scale metabolic model of Gardnerella vaginalis. It holds 62 reactions and 57 genes.
The model file names no subsystems; reactions are grouped by the subsystem or pathway that their identifiers have in BiGG, VMH, KEGG or MetaCyc, so a group may be only a fragment of its pathway.
Identifiers like abq:ABAZ39_06030 are KEGG genes, often of other species, which seem to stand in for this genome's matching genes.

1. Sulfate Adenylyltransferase, EC 2.7.7.4
   APS + PPi => ATP + Sulfate  (cytosol)
   Genes: abq:ABAZ39_06030 or rpe:RPE_1761 or azt:TSH58p_03810 or gak:X907_0578 or rpd:RPD_1153 or pmob:HG718_01310

2. Adenylylsulfate Kinase, EC 2.7.1.25
   ATP + APS <=> 3-phosphoadenylylsulfate + ADP + H+  (cytosol)
   Genes: abq:ABAZ39_06030 or rpe:RPE_1761 or azt:TSH58p_03810 or gak:X907_0578 or rpd:RPD_1153 or pmob:HG718_01310

3. Adenylate Cyclase, Nucleus, EC 4.6.1.1
   ATP => cAMP + PPi + H+  (cytosol)
   Genes: ter:Tery_3412 or lfs:HFV01_24045 or aba:Acid345_2395 or arp:NIES39_A07050

4. Guanylate Cyclase, Nucleus, EC 4.6.1.1, 4.6.1.2
   GTP => cGMP + PPi + H+  (cytosol)
   Genes: ter:Tery_3412 or lfs:HFV01_24045 or aba:Acid345_2395 or arp:NIES39_A07050

5. Adp-Ribose Pyrophosphatase, EC 3.6.1.-, 3.6.1.13, 3.6.1.21
   ADPribose + H2O => AMP + 2 H+ + ribose-5-phosphate  (cytosol)
   Genes: abf:AMK58_07700

6. Gtp Diphosphokinase, EC 2.7.6.5
   ATP + GTP <=> Guanosine 5'-triphosphate,3'-diphosphate + AMP + 2 H+  (cytosol)
   Genes: gvg:HMPREF0421_21112 or gvh:HMPREF9231_0928

7. Guanosine-5'-Triphosphate,3'-Diphosphate Pyrophosphatase, EC 3.6.1.11, 3.6.1.40
   H2O + Guanosine 5'-triphosphate,3'-diphosphate => Guanosine 3',5'-bis(diphosphate) + Phosphate + H+  (cytosol)
   Genes: gvg:HMPREF0421_20721

8. Guanosine-3',5'-bis(diphosphate) 3'-pyrophosphohydrolase, EC 3.1.7.2
   H2O + Guanosine 3',5'-bis(diphosphate) => PPi + GDP  (cytosol)
   Genes: gvh:HMPREF9231_0928

9. 2'-Deoxyinosine-5'-triphosphate pyrophosphohydrolase, EC 3.6.1.-, 3.6.1.19
   dITP + H2O => dIMP + PPi + 2 H+  (cytosol)
   Genes: gvh:HMPREF9231_1158 or cst:CLOST_0588

10. GTP diphosphohydrolase (diphosphate-forming), EC 3.6.1.19, 3.6.1.8
   H2O + GTP => PPi + 2 H+ + GMP  (cytosol)
   Genes: gvh:HMPREF9231_1158 or cst:CLOST_0588

11. 5'-AMP nucleotidase, EC 3.1.3.5
   H2O + GMP <=> Phosphate + Guanosine  (cytosol)
   Genes: bih:BIP78_1623

12. Guanosine ribohydrolase, EC 3.2.2.1
   Guanosine + H2O <=> Guanine + beta-D-Ribofuranose  (cytosol)
   Genes: gva:HMPREF0424_1044 or gvh:HMPREF9231_1032 or gvg:HMPREF0421_21146 or gva:HMPREF0424_0577

13. Guanine Deaminase, EC 3.5.4.3
   Guanine + H2O + H+ => XAN + NH3  (cytosol)
   Genes: rru:Rru_A0650

14. RXN0-363, EC 3.2.2.1, 3.2.2.8
   Xanthosine + H2O <=> D-Ribose + XAN  (cytosol)
   Genes: gva:HMPREF0424_1044 or gvh:HMPREF9231_1032 or gvg:HMPREF0421_21146 or gva:HMPREF0424_0577

15. Xmp:Pyrophosphate Phosphoribosyltransferase, EC 2.4.2.22, 2.4.2.8
   PRPP + XAN => PPi + H+ + XMP  (cytosol)
   Genes: gvg:HMPREF0421_20441 or gvh:HMPREF9231_0433

16. Gmp Synthetase, EC 6.3.4.1, 6.3.5.2
   NH3 + XMP + ATP => GMP + PPi + AMP + 3 H+  (cytosol)
   Genes: gvh:HMPREF9231_0973

17. Guanylate Kinase, EC 2.7.4.8
   ATP + H+ + GMP <=> ADP + GDP  (cytosol)
   Genes: gvg:HMPREF0421_20760

18. GMP synthase, EC 6.3.5.2
   H2O + ATP + L-Glutamine + XMP => PPi + AMP + L-Glutamate + 3 H+ + GMP  (cytosol)
   Genes: gvh:HMPREF9231_0973

19. Xanthosine 5'-Phosphate Phosphohydrolase, EC 3.1.3.5
   H2O + XMP => Phosphate + Xanthosine  (cytosol)
   Genes: bih:BIP78_1623

20. IMP dehydrogenase, EC 1.1.1.205
   H2O + NAD + IMP <=> NADH + H+ + XMP  (cytosol)
   Genes: gvg:HMPREF0421_20943 or gvh:HMPREF9231_0768

21. Diphosphate 5-Phospho-Alpha-D-Ribosyltransferase, EC 2.4.2.22, 2.4.2.7, 2.4.2.8
   PRPP + Guanine => PPi + H+ + GMP  (cytosol)
   Genes: gvg:HMPREF0421_20441 or psl:Psta_3613 or gvh:HMPREF9231_0433 or syf:Synpcc7942_2454 or gvg:HMPREF0421_20854

22. Inosinase, EC 3.2.2.1, 3.2.2.2
   Inosine + H2O <=> HYXN + beta-D-Ribofuranose  (cytosol)
   Genes: gva:HMPREF0424_1044 or gvh:HMPREF9231_1032 or gvg:HMPREF0421_21146 or gva:HMPREF0424_0577

23. Hypoxanthine Phosphoribosyltransferase, EC 2.4.2.8
   PRPP + HYXN => PPi + H+ + IMP  (cytosol)
   Genes: gvg:HMPREF0421_20441

24. 5'-AMP nucleotidase, EC 3.1.3.5, 3.1.3.99
   H2O + IMP <=> Phosphate + Inosine  (cytosol)
   Genes: bih:BIP78_1623

25. ADENYLOSUCCINATE-SYNTHASE-RXN, EC 6.3.4.4
   GTP + L-Aspartate + IMP => Adenylosuccinate + Phosphate + GDP + 2 H+  (cytosol)
   Genes: gvh:HMPREF9231_1337

26. 6-N-(1,2-dicarboxyethyl)AMP AMP-lyase, EC 4.3.2.2
   Adenylosuccinate <=> AMP + Fumarate  (cytosol)
   Genes: gvh:HMPREF9231_0908

27. 6-N-(1,2-Dicarboxyethyl)Amp Amp-Lyase, EC 4.3.2.2
   SAICAR <=> Fumarate + AICAR  (cytosol)
   Genes: gvh:HMPREF9231_0908

28. 10-Formyltetrahydrofolate:5'-phosphoribosyl-5-amino-4-, EC 2.1.2.3
   10-Formyltetrahydrofolate + AICAR <=> FAICAR + Tetrahydrofolate  (cytosol)
   Genes: gvh:HMPREF9231_0718

29. Phosphoribosylglycinamide Formyltransferase, EC 2.1.2.2
   10-Formyltetrahydrofolate + GAR <=> H+ + Tetrahydrofolate + N-Formyl-GAR  (cytosol)
   Genes: gvg:HMPREF0421_20872

30. Phosphoribosylformylglycinamidine Synthase, EC 6.3.5.3
   H2O + ATP + L-Glutamine + N-Formyl-GAR => ADP + Phosphate + L-Glutamate + H+ + 5'-Phosphoribosylformylglycinamidine  (cytosol)
   Genes: gvh:HMPREF9231_0694

31. Phosphoribosylformylglycinamidine Cyclo-Ligase, EC 6.3.3.1
   5'-Phosphoribosylformylglycinamidine + ATP <=> AIR + ADP + Phosphate + H+  (cytosol)
   Genes: clt:CM240_2724 or erm:EYR00_11420 or gva:HMPREF0424_1033

32. 5-Amino-1-(5-Phospho-D-Ribosyl)Imidazole:Carbon-Dioxide Ligase (Adp-Forming), EC 6.3.4.18
   ATP + H2CO3 + AIR => 5-phosphoribosyl-5-carboxyaminoimidazole + ADP + Phosphate + 2 H+  (cytosol)
   Genes: gvg:HMPREF0421_20882

33. IMP 1,2-hydrolase (decyclizing), EC 2.1.2.3, 3.5.4.10
   FAICAR => H2O + IMP  (cytosol)
   Genes: gvh:HMPREF9231_0718

34. N-Ribosyladenine Ribohydrolase, EC 3.2.2.1, 3.2.2.7
   Adenosine + H2O <=> Adenine + beta-D-Ribofuranose  (cytosol)
   Genes: gva:HMPREF0424_1044 or gvh:HMPREF9231_1032 or gvg:HMPREF0421_21146 or gva:HMPREF0424_0577

35. ADENPRIBOSYLTRAN-RXN, EC 2.4.2.7, 2.4.2.8
   PRPP + Adenine => PPi + AMP + H+  (cytosol)
   Genes: gvg:HMPREF0421_20441 or psl:Psta_3613 or syf:Synpcc7942_2454 or gvg:HMPREF0421_20854

36. Amp Phosphoribohydrolase, EC 3.2.2.4
   H2O + AMP <=> alpha-D-Ribose 5-phosphate + Adenine  (cytosol)
   Genes: prag:EKN56_03970

37. Inosine 5'-triphosphate pyrophosphohydrolase, EC 3.6.1.-, 3.6.1.19, 3.6.1.8
   ITP + H2O => IMP + PPi + 2 H+  (cytosol)
   Genes: gvh:HMPREF9231_1158 or cst:CLOST_0588

38. P1,P4-Bis(5'-nucleosyl)-tetraphosphate nucleotidohydrolase, EC 3.6.1.17
   XppppX + H2O => H+ + XMP + XTP  (cytosol)
   Genes: pas:Pars_2202

39. XTP pyrophosphohydrolase, EC 3.6.1.-, 3.6.1.19, 3.6.1.66
   XTP + H2O => PPi + 2 H+ + XMP  (cytosol)
   Genes: gvh:HMPREF9231_1158 or cst:CLOST_0588

40. Bis(5'-Nucleosyl)-Tetraphosphatase (Asymmetrical), EC 3.6.1.17
   GppppG + H2O => GTP + H+ + GMP  (cytosol)
   Genes: pas:Pars_2202

41. 5'-Nucleotidase, EC 3.1.3.5
   H2O + AMP => Phosphate + Adenosine  (cytosol)
   Genes: bih:BIP78_1623

42. 2'-Deoxyadenosine 5'-monophosphate phosphohydrolase, EC 3.1.3.5
   dAMP + H2O => Deoxyadenosine + Phosphate  (cytosol)
   Genes: bih:BIP78_1623

43. APS:ATP adenylyltransferase, EC 2.7.7.53
   ATP + APS => Sulfate + H+ + AppppA  (cytosol)
   Genes: sta:STHERM_c10710

44. P1,P4-Bis(5'-Adenosyl)-Tetraphosphate Adenylohydrolase, EC 3.6.1.17, 3.6.1.61
   AppppA + H2O <=> ATP + AMP + H+  (cytosol)
   Genes: pas:Pars_2202

45. ADP:ATP adenylyltransferase, EC 2.7.7.53
   ATP + ADP => Phosphate + H+ + AppppA  (cytosol)
   Genes: sta:STHERM_c10710

46. 5-carboxyamino-1-(5-phospho-D-ribosyl)imidazole carboxymutase, EC 5.4.99.18
   5'-Phosphoribosyl-4-carboxy-5-aminoimidazole => 5-phosphoribosyl-5-carboxyaminoimidazole + H+  (cytosol)
   Genes: gvg:HMPREF0421_20883

47. 3.6.4.9-RXN, EC 3.6.1.15, 3.6.1.3, 3.6.1.5
   H2O + ATP => ADP + Phosphate + H+  (cytosol)
   Genes: cki:Calkr_2296 or cmq:B840_02390 or ssm:Spirs_3273

48. 2'-Deoxyguanosine 5'-diphosphate:oxidized-thioredoxin, EC 1.17.4.1
   GDP + trdrd <=> dGDP + H2O + trdox  (cytosol)
   Genes: jpo:G7058_09485 or gvg:HMPREF0421_21332 or gva:HMPREF0424_0176 or mev:Metev_0772

49. Dgmp Phosphotransferase, EC 2.7.4.12, 2.7.4.8
   ATP + H+ + dGMP <=> ADP + dGDP  (cytosol)
   Genes: gvg:HMPREF0421_20760

50. dATP:pyruvate O2-phosphotransferase, EC 2.7.1.40
   Phosphoenolpyruvate + H+ + dGDP <=> Pyruvate + dGTP  (cytosol)
   Genes: gvh:HMPREF9231_0596

51. GTP:pyruvate 2-O-phosphotransferase, EC 2.7.1.40
   GDP + Phosphoenolpyruvate + H+ <=> Pyruvate + GTP  (cytosol)
   Genes: gvh:HMPREF9231_0596

52. dATP:pyruvate 2-O-phosphotransferase, EC 2.7.1.40
   Phosphoenolpyruvate + H+ + dADP <=> dATP + Pyruvate  (cytosol)
   Genes: gvh:HMPREF9231_0596

53. 2'-Deoxyguanosine 5'-triphosphate diphosphohydrolase, EC 3.6.1.-, 3.6.1.19
   dGTP + H2O => dGMP + PPi + 2 H+  (cytosol)
   Genes: gvh:HMPREF9231_1158 or cst:CLOST_0588

54. 2'-Deoxyguanosine 5'-monophosphate phosphohydrolase, EC 3.1.3.5
   H2O + dGMP => Deoxyguanosine + Phosphate  (cytosol)
   Genes: bih:BIP78_1623

55. dGTP triphosphohydrolase, EC 3.1.5.1
   H2O + dGTP <=> Triphosphate + Deoxyguanosine + H+  (cytosol)
   Genes: gvg:HMPREF0421_20910

56. 2'-Deoxyadenosine 5'-diphosphate:oxidized-thioredoxin, EC 1.17.4.1
   ADP + trdrd <=> dADP + H2O + trdox  (cytosol)
   Genes: jpo:G7058_09485 or gvg:HMPREF0421_21332 or gva:HMPREF0424_0176 or mev:Metev_0772

57. Atp:Damp Phosphotransferase, EC 2.7.4.11, 2.7.4.3
   ATP + H+ + dAMP <=> ADP + dADP  (cytosol)
   Genes: gvg:HMPREF0421_21262

58. Phosphoribosylaminoimidazole-Succinocarboxamide Synthetase, EC 6.3.2.6
   ATP + L-Aspartate + 5'-Phosphoribosyl-4-carboxy-5-aminoimidazole => SAICAR + ADP + Phosphate + 2 H+  (cytosol)
   Genes: gvh:HMPREF9231_0695

59. 1-(5'-Phosphoribosyl)-5-Amino-4-Imidazolecarboxamide:Pyrophosphate Phosphoribosyltransferase, EC 2.4.2.7
   5-Amino-4-imidazolecarboxyamide + PRPP => AICAR + PPi + H+  (cytosol)
   Genes: psl:Psta_3613 or syf:Synpcc7942_2454 or gvg:HMPREF0421_20854

60. Glutamine Ribosylpyrophosphate 5-Phosphate Amidotransferase, EC 2.4.2.14
   H2O + L-Glutamine + PRPP => 5-Phosphoribosylamine + PPi + L-Glutamate + H+  (cytosol)
   Genes: gvg:HMPREF0421_20875

61. Phosphoribosylglycinamide Synthetase, EC 6.3.4.13
   ATP + Glycine + 5-Phosphoribosylamine => ADP + Phosphate + H+ + GAR  (cytosol)
   Genes: gvg:HMPREF0421_20877

62. Adenylokinase, EC 2.7.4.3
   ATP + AMP + H+ <=> 2 ADP  (cytosol)
   Genes: gvg:HMPREF0421_21262